# Cardiolipin Biosynthesis CL(15:0/a-17:0/19:0/a-25:0) (SMP0222660)

Organism: Homo sapiens
Category: Metabolite Pathway / Metabolic

## Reactions among these elements
1. Dihydroxyacetone phosphate + NADH => Glycerol 3-phosphate + NAD; catalysed by Glycerol-3-phosphate dehydrogenase [NAD(+)], cytoplasmic (GPD1)
2. CDP-DG(15:0/15:0) + Glycerol 3-phosphate => PGP(15:0/15:0) + Cytidine monophosphate; catalysed by CDP-diacylglycerol--glycerol-3-phosphate 3-phosphatidyltransferase, mitochondrial

## Proteins
Glycerol-3-phosphate dehydrogenase [NAD(+)], cytoplasmic (GPD1, P21695); 1-Acyl-sn-glycerol-3-phosphate acyltransferase epsilon (AGPAT5, Q9NUQ2); Phosphatidate cytidylyltransferase 2 (CDS2, O95674); CDP-diacylglycerol--glycerol-3-phosphate 3-phosphatidyltransferase, mitochondrial (PGS1, Q32NB8); Phosphatidylglycerophosphatase and protein-tyrosine phosphatase 1 (PTPMT1, Q8WUK0); Cardiolipin synthase (CRLS1, Q9UJA2); Glycerol-3-phosphate acyltransferase

## Genes in the diagram
GPAM

## Metabolites
CDP-DG(15:0/15:0); Coenzyme A; Cytidine monophosphate; Cytidine triphosphate; Dihydroxyacetone phosphate; Glycerol 3-phosphate; Hydrogen Ion; LysoPA(15:0/0:0); NAD; NADH; Oleoyl-CoA; PA(15:0/15:0); PG(16:0/16:0); PGP(15:0/15:0); Phosphate; Pyrophosphate; Tetradecanoyl-CoA ; Water

## Summary
Cardiolipin (CL) is an important component of the inner mitochondrial membrane where it constitutes about 20% of the total lipid composition. It is essential for the optimal function of numerous enzymes that are involved in mitochondrial energy metabolism (Wikipedia). Cardiolipin biosynthesis occurs mainly in the mitochondria, but there also exists an alternative synthesis route for CDP-diacylglycerol that takes place in the endoplasmic reticulum. This second route may supplement this pathway. All membrane-localized enzymes are coloured dark green in the image. First, dihydroxyacetone phosphate (or glycerone phosphate) from glycolysis is used by the cytosolic enzyme glycerol-3-phosphate dehydrogenase [NAD(+)] to synthesize sn-glycerol 3-phosphate. Second, the mitochondrial outer membrane enzyme glycerol-3-phosphate acyltransferase esterifies an acyl-group to the sn-1 position of sn-glycerol 3-phosphate to form 1-acyl-sn-glycerol 3-phosphate (lysophosphatidic acid or LPA). Third, the enzyme 1-acyl-sn-glycerol-3-phosphate acyltransferase converts LPA into phosphatidic acid (PA or 1,2-diacyl-sn-glycerol 3-phosphate) by esterifying an acyl-group to the sn-2 position of the glycerol backbone. PA is then transferred to the inner mitochondrial membrane to continue cardiolipin synthesis. Fourth, magnesium-dependent phosphatidate cytidylyltransferase catalyzes the conversion of PA into CDP-diacylglycerol. Fifth, CDP-diacylglycerol--glycerol-3-phosphate 3-phosphatidyltransferase synthesizes phosphatidylglycerophosphate (PGP). Sixth, phosphatidylglycerophosphatase and protein-tyrosine phosphatase dephosphorylates PGP to form phosphatidylglycerol (PG). Last, cardiolipin synthase catalyzes the synthesis of cardiolipin by transferring a phosphatidyl group from a second CDP-diacylglycerol to PG. It requires a divalent metal cation cofactor.

## References
PMID 16678169, PMID 21173190, PMID 22409430, PMID 18238778, PMID 16460752, PMID 24549054, PMID 7772607, PMID 14702039, PMID 17974005